Glyoxylate and dicarboxylate metabolism in an organism or community that the file does not name
Subsystem of SRR9205656.asm1 (Gibbons-Lab/2021_microbiome_course_data), a genome-scale metabolic model of an organism or community that the file does not name. It holds 3 reactions and 5 genes.
The model file names no subsystems; reactions are grouped by the subsystem or pathway that their identifiers have in BiGG, VMH, KEGG or MetaCyc, so a group may be only a fragment of its pathway.

reaction | equation | compartment | EC | gene rule | PMID
2-dehydro-3-deoxy-phosphogluconate aldolase | 4 Hydroxy 2 oxoglutarate <-> Glyoxylate + Pyruvate | cytosol | 4.1.3.16, 4.1.3.42 | k141_94_30 | -
Glyoxylate oxidase | Glyoxylate + H2O + Nicotinamide adenine dinucleotide -> 2 H+ + Nicotinamide adenine dinucleotide - reduced + Oxalate | cytosol | - | k141_31_79 | -
(3R)-3-Hydroxybutanoyl-CoA hydro-lyase | (R)-3-Hydroxybutyryl-CoA <-> Crotonoyl-CoA + H2O | cytosol | 4.2.1.55 | k141_104_22 or k141_116_243 or k141_5_242 | -